# Metabolic pathways - Carboxydothermus hydrogenoformans (part 3 of 6)
KEGG pathway chy01100
Organism: Carboxydothermus hydrogenoformans (Prokaryotes > Bacteria > Clostridia > Carboxydothermus)
Derived from the reference map by orthology, which does not show that the pathway is active here.

[Deoxyribonucleotide biosynthesis, ADP/GDP/CDP/UDP => dATP/dGTP/dCTP/dUTP (module M00053, partly present)]
6. dCDP <=> dCTP. ATP + dCDP <=> ADP + dCTP (R02326, EC 2.7.4.6). Catalysed by nucleoside-diphosphate kinase: ndk.
7. New starting compound: UDP <=> dUDP. dUDP + Thioredoxin disulfide + H2O <=> Thioredoxin + UDP (R02018, EC 1.17.4.1). Catalysed by ribonucleoside-diphosphate reductase alpha chain: nrdJ.
8. dUDP <=> dUTP. ATP + dUDP <=> ADP + dUTP (R02331, EC 2.7.4.6). Catalysed by nucleoside-diphosphate kinase: ndk.

[C5 isoprenoid biosynthesis, non-mevalonate pathway (module M00096, partly present)]
1. D-Glyceraldehyde 3-phosphate + Pyruvate <=> 1-Deoxy-D-xylulose 5-phosphate. Pyruvate + D-Glyceraldehyde 3-phosphate <=> 1-Deoxy-D-xylulose 5-phosphate + CO2 (R05636, EC 2.2.1.7). Catalysed by 1-deoxy-D-xylulose-5-phosphate synthase: dxs (CHY_1985).
2. 1-Deoxy-D-xylulose 5-phosphate <=> 2-C-Methyl-D-erythritol 4-phosphate. 2-C-Methyl-D-erythritol 4-phosphate + NADP+ <=> 1-Deoxy-D-xylulose 5-phosphate + NADPH + H+ (R05688, EC 1.1.1.267). Catalysed by 1-deoxy-D-xylulose-5-phosphate reductoisomerase: dxr (CHY_1778).
3. 2-C-Methyl-D-erythritol 4-phosphate <=> 4-(Cytidine 5'-diphospho)-2-C-methyl-D-erythritol. 2-C-Methyl-D-erythritol 4-phosphate + CTP <=> 4-(Cytidine 5'-diphospho)-2-C-methyl-D-erythritol + Diphosphate (R05633, EC 2.7.7.60). Catalysed by 2-C-methyl-D-erythritol 4-phosphate cytidylyltransferase: ispD (CHY_2342).
4. 4-(Cytidine 5'-diphospho)-2-C-methyl-D-erythritol <=> 2-Phospho-4-(cytidine 5'-diphospho)-2-C-methyl-D-erythritol. 4-(Cytidine 5'-diphospho)-2-C-methyl-D-erythritol + ATP <=> 2-Phospho-4-(cytidine 5'-diphospho)-2-C-methyl-D-erythritol + ADP (R05634, EC 2.7.1.148). Catalysed by 4-diphosphocytidyl-2-C-methyl-D-erythritol kinase: ispE (CHY_0188).
5. 2-Phospho-4-(cytidine 5'-diphospho)-2-C-methyl-D-erythritol <=> 2-C-Methyl-D-erythritol 2,4-cyclodiphosphate. 2-Phospho-4-(cytidine 5'-diphospho)-2-C-methyl-D-erythritol <=> 2-C-Methyl-D-erythritol 2,4-cyclodiphosphate + CMP (R05637, EC 4.6.1.12). Catalysed by 2-C-methyl-D-erythritol 2,4-cyclodiphosphate synthase: ispF (CHY_2341).
6. 2-C-Methyl-D-erythritol 2,4-cyclodiphosphate <=> 1-Hydroxy-2-methyl-2-butenyl 4-diphosphate. 2-C-Methyl-D-erythritol 2,4-cyclodiphosphate + 2 Reduced ferredoxin <=> 1-Hydroxy-2-methyl-2-butenyl 4-diphosphate + H2O + 2 Oxidized ferredoxin (R08689, EC 1.17.7.1). Catalysed by (E)-4-hydroxy-3-methylbut-2-enyl-diphosphate synthase: ispG (CHY_1776). Alternatively: 1-Hydroxy-2-methyl-2-butenyl 4-diphosphate + H2O + Oxidized flavodoxin <=> 2-C-Methyl-D-erythritol 2,4-cyclodiphosphate + Reduced flavodoxin (R10859, EC 1.17.7.3). Catalysed by (E)-4-hydroxy-3-methylbut-2-enyl-diphosphate synthase: ispG.
7. 1-Hydroxy-2-methyl-2-butenyl 4-diphosphate <=> Isopentenyl diphosphate. 1-Hydroxy-2-methyl-2-butenyl 4-diphosphate + 2 Reduced ferredoxin + 2 H+ <=> Isopentenyl diphosphate + 2 Oxidized ferredoxin + H2O (R05884, EC 1.17.7.4). Catalysed by 4-hydroxy-3-methylbut-2-en-1-yl diphosphate reductase: CHY_1925.
8. Isopentenyl diphosphate <=> Dimethylallyl diphosphate. Reaction R01123. No gene is listed for this step.

[Heme biosynthesis, bacteria, glutamyl-tRNA => coproporphyrin III => heme (module M00926, partly present)]
1. L-Glutamyl-tRNA(Glu) <=> (S)-4-Amino-5-oxopentanoate. Reaction R04109 (hemA), as in step 2 of module M00121.
2. (S)-4-Amino-5-oxopentanoate <=> 5-Aminolevulinate. Reaction R02272 (hemL), as in step 3 of module M00121.
3. 5-Aminolevulinate <=> Porphobilinogen. Reaction R00036 (hemB), as in step 4 of module M00121.
4. Porphobilinogen <=> Hydroxymethylbilane. Reaction R00084 (hemC), as in step 5 of module M00121.
5. Hydroxymethylbilane <=> Uroporphyrinogen III. Reaction R03165 (CHY_2407), as in step 6 of module M00121.
6. Uroporphyrinogen III <=> Coproporphyrinogen III. Reaction R03197 (hemE), as in step 7 of module M00121.
7. Coproporphyrinogen III <=> Coproporphyrin III. Coproporphyrinogen III + 3 Oxygen <=> Coproporphyrin III + 3 Hydrogen peroxide (R04178, EC 1.3.3.15). Catalysed by protoporphyrinogen/coproporphyrinogen III oxidase: hemG.
8. Coproporphyrin III <=> Fe-coproporphyrin III. Fe-coproporphyrin III + 2 H+ <=> Coproporphyrin III + Fe2+ (R11329, EC 4.99.1.9). Catalysed by protoporphyrin/coproporphyrin ferrochelatase: hemH.
9. Fe-coproporphyrin III <=> Heme. Reaction R11522. No gene is listed for this step.

[Cobalamin biosynthesis, aerobic, uroporphyrinogen III => precorrin 2 => cobyrinate a,c-diamide (module M00925, partly present)]
1. Uroporphyrinogen III <=> Precorrin 2. Reaction R03194 (cobA, CHY_2407), as in step 1 of module M00924.
2. Precorrin 2 <=> Precorrin 3A. S-Adenosyl-L-methionine + Precorrin 2 <=> S-Adenosyl-L-homocysteine + Precorrin 3A + H+ (R03948, EC 2.1.1.130). Catalysed by precorrin-2/cobalt-factor-2 C20-methyltransferase: CHY_0761.
3. Precorrin 3A <=> Precorrin 3B. Reaction R05217. No gene is listed for this step.
4. Precorrin 3B <=> Precorrin 4. S-Adenosyl-L-methionine + Precorrin 3B <=> S-Adenosyl-L-homocysteine + Precorrin 4 (R05180, EC 2.1.1.131). Catalysed by precorrin-3B C17-methyltransferase / cobalt-factor III methyltransferase: cobJ.
5. Precorrin 4 <=> Precorrin 5. S-Adenosyl-L-methionine + Precorrin 4 <=> S-Adenosyl-L-homocysteine + Precorrin 5 (R05181, EC 2.1.1.133). Catalysed by precorrin-4/cobalt-precorrin-4 C11-methyltransferase: cobM.
6. Precorrin 5 <=> Precorrin 6X. Reaction R05219. No gene is listed for this step.
7. Precorrin 6X <=> Precorrin 6Y. Precorrin 6Y + NADP+ <=> Precorrin 6X + NADPH + H+ (R05150, EC 1.3.1.54). Catalysed by precorrin-6A/cobalt-precorrin-6A reductase: cobK.
8. Precorrin 6Y <=> Precorrin 8X. Reaction R05149. No gene is listed for this step.
9. Precorrin 8X <=> Hydrogenobyrinate (R05177, EC 5.4.99.61). Catalysed by precorrin-8X/cobalt-precorrin-8 methylmutase: cobH.
10. Hydrogenobyrinate <=> Hydrogenobyrinate a,c diamide. Hydrogenobyrinate + 2 L-Glutamine + 2 ATP + 2 H2O <=> Hydrogenobyrinate a,c diamide + 2 Orthophosphate + 2 L-Glutamate + 2 ADP (R05224, EC 6.3.5.9). Catalysed by cobyrinic acid a,c-diamide synthase: cobB1, cobB2.
11. Hydrogenobyrinate a,c diamide <=> Cob(II)yrinate a,c diamide. Reaction R05227. No gene is listed for this step.

[PreQ1 biosynthesis, GTP => 7-Aminomethyl-7-deazaguanine (module M00988, partly present)]
1. GTP <=> Formamidopyrimidine nucleoside triphosphate. Reaction R00428 (folE), as in step 1 of module M00126.
2. Formamidopyrimidine nucleoside triphosphate <=> 2,5-Diaminopyrimidine nucleoside triphosphate. Reaction R05046 (folE), as in step 2 of module M00126.
3. 2,5-Diaminopyrimidine nucleoside triphosphate <=> 2,5-Diamino-6-(5'-triphosphoryl-3',4'-trihydroxy-2'-oxopentyl)-amino-4-oxopyrimidine. Reaction R05048 (folE), as in step 3 of module M00126.
4. 2,5-Diamino-6-(5'-triphosphoryl-3',4'-trihydroxy-2'-oxopentyl)-amino-4-oxopyrimidine <=> 7,8-Dihydroneopterin 3'-triphosphate. Reaction R04639 (folE), as in step 4 of module M00126.
5. 7,8-Dihydroneopterin 3'-triphosphate <=> 6-Carboxy-5,6,7,8-tetrahydropterin. 7,8-Dihydroneopterin 3'-triphosphate + H2O <=> 6-Carboxy-5,6,7,8-tetrahydropterin + Acetaldehyde + Triphosphate (R09959, EC 4.1.2.50). Catalysed by 6-pyruvoyltetrahydropterin/6-carboxytetrahydropterin synthase: CHY_0951.
6. 6-Carboxy-5,6,7,8-tetrahydropterin <=> 7-Carboxy-7-carbaguanine. 6-Carboxy-5,6,7,8-tetrahydropterin <=> 7-Carboxy-7-carbaguanine + Ammonia (R10002, EC 4.3.99.3). Catalysed by 7-carboxy-7-deazaguanine synthase: CHY_0954.
7. 7-Carboxy-7-carbaguanine <=> 7-Cyano-7-carbaguanine. 2 ATP + Ammonia + 7-Carboxy-7-carbaguanine <=> 2 AMP + 2 Diphosphate + 7-Cyano-7-carbaguanine (R09978, EC 6.3.4.20). Catalysed by 7-cyano-7-deazaguanine synthase: CHY_0952.
8. 7-Cyano-7-carbaguanine <=> 7-Aminomethyl-7-carbaguanine. Reaction R07605. No gene is listed for this step.

[Thiamine biosynthesis, prokaryotes, AIR (+ DXP/tyrosine) => TMP/TPP (module M00127, partly present)]
1. Sulfur-carrier protein <=> Adenylyl-[sulfur-carrier protein]. Sulfur-carrier protein + ATP <=> Adenylyl-[sulfur-carrier protein] + Diphosphate (R07459, EC 2.7.7.73). Catalysed by sulfur carrier protein ThiS adenylyltransferase: moeB (CHY_1264).
2. Adenylyl-[sulfur-carrier protein] <=> Thiocarboxy-[sulfur-carrier protein]. Reaction R07461. No gene is listed for this step.
3. New starting compound: L-Tyrosine <=> Iminoglycine. L-Tyrosine + S-Adenosyl-L-methionine + Reduced acceptor <=> Iminoglycine + 4-Cresol + 5'-Deoxyadenosine + L-Methionine + Acceptor (R10246, EC 4.1.99.19). Catalysed by 2-iminoacetate synthase: thiH (CHY_1263), CHY_1549.
4. 1-Deoxy-D-xylulose 5-phosphate + Iminoglycine + Thiocarboxy-[sulfur-carrier protein] <=> 2-[(2R,5Z)-2-Carboxy-4-methylthiazol-5(2H)-ylidene]ethyl phosphate. 1-Deoxy-D-xylulose 5-phosphate + Iminoglycine + Thiocarboxy-[sulfur-carrier protein] <=> 2-[(2R,5Z)-2-Carboxy-4-methylthiazol-5(2H)-ylidene]ethyl phosphate + Sulfur-carrier protein + 2 H2O (R10247, EC 2.8.1.10). Catalysed by thiazole synthase: thiG (CHY_1262).
5. 2-[(2R,5Z)-2-Carboxy-4-methylthiazol-5(2H)-ylidene]ethyl phosphate <=> 2-(2-Carboxy-4-methylthiazol-5-yl)ethyl phosphate. Reaction R09977. No gene is listed for this step.
6. New starting compound: Aminoimidazole ribotide <=> 4-Amino-2-methyl-5-(phosphooxymethyl)pyrimidine. Aminoimidazole ribotide + S-Adenosyl-L-methionine <=> 4-Amino-2-methyl-5-(phosphooxymethyl)pyrimidine + 5'-Deoxyadenosine + L-Methionine + Formate + CO (R03472, EC 4.1.99.17). Catalysed by phosphomethylpyrimidine synthase: thiC (CHY_0747).
7. 4-Amino-2-methyl-5-(phosphooxymethyl)pyrimidine <=> 4-Amino-5-hydroxymethyl-2-methylpyrimidine diphosphate. Reaction R04509. No gene is listed for this step.
8. 4-Amino-5-hydroxymethyl-2-methylpyrimidine diphosphate + 2-(2-Carboxy-4-methylthiazol-5-yl)ethyl phosphate <=> Thiamin monophosphate. 4-Amino-5-hydroxymethyl-2-methylpyrimidine diphosphate + 2-(2-Carboxy-4-methylthiazol-5-yl)ethyl phosphate <=> Thiamin monophosphate + Diphosphate + CO2 (R10712, EC 2.5.1.3). Catalysed by thiamine-phosphate pyrophosphorylase: CHY_0746, thiE (CHY_1265).
9. Thiamin monophosphate <=> Thiamin diphosphate. ATP + Thiamin monophosphate <=> ADP + Thiamin diphosphate (R00617, EC 2.7.4.16). Catalysed by thiamine-monophosphate kinase: thiL (CHY_0749).

[De novo pyrimidine biosynthesis, glutamine (+ PRPP) => UMP (module M00051, partly present)]
1. L-Glutamine <=> Carbamoyl phosphate. 2 ATP + L-Glutamine + HCO3- + H2O <=> 2 ADP + Orthophosphate + L-Glutamate + Carbamoyl phosphate (R00575, EC 6.3.5.5). Catalysed by carbamoyl-phosphate synthase large subunit: carB (CHY_1499); carbamoyl-phosphate synthase small subunit: carA (CHY_1500).
2. Carbamoyl phosphate <=> N-Carbamoyl-L-aspartate. Carbamoyl phosphate + L-Aspartate <=> Orthophosphate + N-Carbamoyl-L-aspartate (R01397, EC 2.1.3.2). Catalysed by aspartate carbamoyltransferase catalytic subunit: pyrB (CHY_1502).
3. N-Carbamoyl-L-aspartate <=> (S)-Dihydroorotate. (S)-Dihydroorotate + H2O <=> N-Carbamoyl-L-aspartate (R01993, EC 3.5.2.3). Catalysed by dihydroorotase: pyrC (CHY_1501).
4. (S)-Dihydroorotate <=> Orotate. (S)-Dihydroorotate + NAD+ <=> Orotate + H+ + NADH (R01869, EC 1.3.1.14). Catalysed by dihydroorotate dehydrogenase electron transfer subunit: pyrK (CHY_1498); dihydroorotate dehydrogenase (NAD+) catalytic subunit: pyrD (CHY_1497).
5. Orotate + 5-Phospho-alpha-D-ribose 1-diphosphate <=> Orotidine 5'-phosphate. Orotidine 5'-phosphate + Diphosphate <=> Orotate + 5-Phospho-alpha-D-ribose 1-diphosphate (R01870, EC 2.4.2.10). Catalysed by orotate phosphoribosyltransferase: pyrE (CHY_1495).
6. Orotidine 5'-phosphate <=> UMP. Orotidine 5'-phosphate <=> UMP + CO2 (R00965, EC 4.1.1.23). Catalysed by orotidine-5'-phosphate decarboxylase: pyrF (CHY_1496).

[Citrate cycle (TCA cycle, Krebs cycle) (module M00009, partly present)]
1. Acetyl-CoA + Oxaloacetate <=> Citrate. Reaction R00351. No gene is listed for this step.
2. Citrate <=> Isocitrate. Reaction R01325 then R01900 or R01324. No gene is listed for this step.
3. Isocitrate <=> 2-Oxoglutarate. Isocitrate + NAD+ <=> 2-Oxoglutarate + CO2 + NADH + H+ (R00709, EC 1.1.1.41). Catalysed by isocitrate dehydrogenase (NAD+): CHY_1107.
4. 2-Oxoglutarate + Enzyme N6-(lipoyl)lysine => [Dihydrolipoyllysine-residue succinyltransferase] S-succinyldihydrolipoyllysine. Reaction R00621 then R03316 or R01700. No gene is listed for this step.
5. [Dihydrolipoyllysine-residue succinyltransferase] S-succinyldihydrolipoyllysine => Succinyl-CoA + Enzyme N6-(dihydrolipoyl)lysine. Reaction R02570. No gene is listed for this step.
6. Enzyme N6-(dihydrolipoyl)lysine <=> Enzyme N6-(lipoyl)lysine. Enzyme N6-(dihydrolipoyl)lysine + NAD+ <=> Enzyme N6-(lipoyl)lysine + NADH + H+ (R07618, EC 1.8.1.4). Catalysed by dihydrolipoyl dehydrogenase: lpdA.
* Alternative to steps 4-5: 2-Oxoglutarate <=> Succinyl-CoA. 2 Reduced ferredoxin + Succinyl-CoA + CO2 + 2 H+ <=> 2 Oxidized ferredoxin + 2-Oxoglutarate + CoA (R01197, EC 1.2.7.11, 1.2.7.3). Catalysed by 2-oxoglutarate/2-oxoacid ferredoxin oxidoreductase subunit alpha: CHY_0043, CHY_0577, CHY_1311, CHY_1972; 2-oxoglutarate/2-oxoacid ferredoxin oxidoreductase subunit beta: CHY_0044, CHY_0576, CHY_1312, CHY_1971; 2-oxoglutarate ferredoxin oxidoreductase subunit delta: CHY_0046, CHY_0578, CHY_1310, CHY_1973; 2-oxoglutarate ferredoxin oxidoreductase subunit gamma: CHY_0045, CHY_0575, CHY_1313, CHY_1970.
7. Succinyl-CoA <=> Succinate. ATP + Succinate + CoA <=> ADP + Orthophosphate + Succinyl-CoA (R00405, EC 6.2.1.5). Catalysed by succinyl-CoA synthetase alpha subunit: sucD (CHY_0913); succinyl-CoA synthetase beta subunit: sucC (CHY_0912).
8. Succinate <=> Fumarate. Quinone + Succinate <=> Hydroquinone + Fumarate (R02164, EC 1.3.5.1). Catalysed by succinate dehydrogenase flavoprotein subunit: CHY_1373; succinate dehydrogenase iron-sulfur subunit: frdB1 (CHY_0064), frdB2 (CHY_1370); succinate dehydrogenase cytochrome b subunit: CHY_0065, CHY_1372; succinate dehydrogenase membrane anchor subunit: CHY_1371.
9. Fumarate <=> (S)-Malate. (S)-Malate <=> Fumarate + H2O (R01082, EC 4.2.1.2). Catalysed by fumarate hydratase subunit alpha: CHY_0061, CHY_1375; fumarate hydratase subunit beta: CHY_0062, CHY_1374.
10. (S)-Malate <=> Oxaloacetate. Reaction R00342 or R00361. No gene is listed for this step.

[Pimeloyl-ACP biosynthesis, BioC-BioH pathway, malonyl-ACP => pimeloyl-ACP (module M00572, partly present)]
1. Malonyl-[acyl-carrier protein] <=> Malonyl-[acp] methyl ester. Reaction R09543. No gene is listed for this step.
2. Malonyl-[acp] methyl ester <=> 3-Ketoglutaryl-[acp] methyl ester. Malonyl-[acp] methyl ester + Malonyl-[acyl-carrier protein] <=> 3-Ketoglutaryl-[acp] methyl ester + CO2 + Acyl-carrier protein (R10115, EC 2.3.1.179). Catalysed by 3-oxoacyl-[acyl-carrier-protein] synthase II: fabF.
3. 3-Ketoglutaryl-[acp] methyl ester <=> 3-Hydroxyglutaryl-[acp] methyl ester. 3-Ketoglutaryl-[acp] methyl ester + NADPH + H+ <=> 3-Hydroxyglutaryl-[acp] methyl ester + NADP+ (R10116, EC 1.1.1.100). Catalysed by 3-oxoacyl-[acyl-carrier protein] reductase: fabG.
4. 3-Hydroxyglutaryl-[acp] methyl ester <=> Enoylglutaryl-[acp] methyl ester. 3-Hydroxyglutaryl-[acp] methyl ester <=> Enoylglutaryl-[acp] methyl ester + H2O (R10117, EC 4.2.1.59). Catalysed by 3-hydroxyacyl-[acyl-carrier-protein] dehydratase: fabZ.
5. Enoylglutaryl-[acp] methyl ester <=> Glutaryl-[acp] methyl ester. Reaction R10118. No gene is listed for this step.
6. Glutaryl-[acp] methyl ester <=> 3-Ketopimeloyl-[acp] methyl ester. Glutaryl-[acp] methyl ester + Malonyl-[acyl-carrier protein] <=> 3-Ketopimeloyl-[acp] methyl ester + CO2 + Acyl-carrier protein (R10119, EC 2.3.1.179). Catalysed by 3-oxoacyl-[acyl-carrier-protein] synthase II: fabF.
7. 3-Ketopimeloyl-[acp] methyl ester <=> 3-Hydroxypimeloyl-[acp] methyl ester. 3-Ketopimeloyl-[acp] methyl ester + NADPH + H+ <=> 3-Hydroxypimeloyl-[acp] methyl ester + NADP+ (R10120, EC 1.1.1.100). Catalysed by 3-oxoacyl-[acyl-carrier protein] reductase: fabG.
8. 3-Hydroxypimeloyl-[acp] methyl ester <=> Enoylpimeloyl-[acp] methyl ester. 3-Hydroxypimeloyl-[acp] methyl ester <=> Enoylpimeloyl-[acp] methyl ester + H2O (R10121, EC 4.2.1.59). Catalysed by 3-hydroxyacyl-[acyl-carrier-protein] dehydratase: fabZ.
9. Enoylpimeloyl-[acp] methyl ester <=> Pimeloyl-[acyl-carrier protein] methyl ester. Reaction R10122. No gene is listed for this step.
10. Pimeloyl-[acyl-carrier protein] methyl ester <=> Pimeloyl-[acyl-carrier protein]. Reaction R09725. No gene is listed for this step.

[Pyrimidine deoxyribonucleotide biosynthesis, UDP => dTTP (module M00938, partly present)]
1. UDP <=> dUDP. Reaction R02018 (nrdJ), as in step 7 of module M00053.
2. dUDP <=> dUTP. Reaction R02331 (ndk), as in step 8 of module M00053.
3. dUTP <=> dUMP. dUTP + H2O <=> dUMP + Diphosphate (R02100, EC 3.6.1.23). Catalysed by dUTP diphosphatase: dut (CHY_0300).
4. dUMP <=> dTMP. 5,10-Methylenetetrahydrofolate + dUMP + NADPH + H+ <=> Tetrahydrofolate + dTMP + NADP+ (R06613, EC 2.1.1.148). Catalysed by thymidylate synthase (FAD): thyX (CHY_2336).
5. dTMP <=> dTDP. ATP + dTMP <=> ADP + dTDP (R02094, EC 2.7.4.9). Catalysed by dTMP kinase: tmk (CHY_0050).
6. dTDP <=> dTTP. ATP + dTDP <=> ADP + dTTP (R02093, EC 2.7.4.6). Catalysed by nucleoside-diphosphate kinase: ndk.

[Pantothenate biosynthesis, valine/L-aspartate => pantothenate (module M00119, partly present)]
1. L-Valine <=> 3-Methyl-2-oxobutanoic acid. Reaction R01214 (ilvE), as in step 5 of module M00019.
2. 3-Methyl-2-oxobutanoic acid <=> 2-Dehydropantoate. 5,10-Methylenetetrahydrofolate + 3-Methyl-2-oxobutanoic acid + H2O <=> Tetrahydrofolate + 2-Dehydropantoate (R01226, EC 2.1.2.11). Catalysed by 3-methyl-2-oxobutanoate hydroxymethyltransferase: panB (CHY_2377).
3. 2-Dehydropantoate <=> (R)-Pantoate. Reaction R02472. No gene is listed for this step.
4. New starting compound: L-Aspartate <=> beta-Alanine. L-Aspartate <=> beta-Alanine + CO2 (R00489, EC 4.1.1.11). Catalysed by aspartate 1-decarboxylase: panD (CHY_2375).
5. (R)-Pantoate + beta-Alanine <=> Pantothenate. ATP + (R)-Pantoate + beta-Alanine <=> AMP + Diphosphate + Pantothenate (R02473, EC 6.3.2.1). Catalysed by pantoate--beta-alanine ligase: panC (CHY_2376).

[Fatty acid biosynthesis, initiation (module M00082, partly present)]
1. Acetyl-CoA <=> Malonyl-CoA. ATP + Acetyl-CoA + HCO3- <=> ADP + Orthophosphate + Malonyl-CoA (R00742, EC 6.4.1.2). Catalysed by acetyl-CoA carboxylase, biotin carboxylase subunit: accC1 (CHY_0918), accC2 (CHY_1998); acetyl-CoA carboxylase carboxyl transferase subunit alpha: accA (CHY_1142); acetyl-CoA carboxylase carboxyl transferase subunit beta: accD (CHY_1141).
2. Malonyl-CoA <=> Malonyl-[acyl-carrier protein]. Malonyl-CoA + Acyl-carrier protein <=> CoA + Malonyl-[acyl-carrier protein] (R01626, EC 2.3.1.39). Catalysed by [acyl-carrier-protein] S-malonyltransferase: fabD (CHY_1448).
3. From the substrate of step 1: Acetyl-CoA <=> Acetyl-[acyl-carrier protein]. Reaction R01624. No gene is listed for this step.
4. Acetyl-[acyl-carrier protein] + Malonyl-[acyl-carrier protein] <=> Acetoacetyl-[acp]. Reaction R04355 (fabF), as in step 1 of module M00083.
* Alternative to steps 3-4: Acetyl-CoA + Malonyl-[acyl-carrier protein] <=> Acetoacetyl-[acp]. Acetyl-CoA + Malonyl-[acyl-carrier protein] <=> Acetoacetyl-[acp] + CoA + CO2 (R10707, EC 2.3.1.180). Catalysed by 3-oxoacyl-[acyl-carrier-protein] synthase III: fabH (CHY_1450).

[Adenine ribonucleotide degradation, AMP => Urate (module M00958, partly present)]
1. AMP <=> IMP. Reaction R00181. No gene is listed for this step.
2. IMP <=> Inosine. IMP + H2O <=> Inosine + Orthophosphate (R01126, EC 3.1.3.5). Catalysed by 5'/3'-nucleotidase: surE (CHY_0957); 2',3'-cyclic-nucleotide 2'-phosphodiesterase / 3'-nucleotidase / 5'-nucleotidase: CHY_2488.
3. From the substrate of step 1: AMP <=> Adenosine. AMP + H2O <=> Adenosine + Orthophosphate (R00183, EC 3.1.3.5). Catalysed by 5'/3'-nucleotidase: surE; 2',3'-cyclic-nucleotide 2'-phosphodiesterase / 3'-nucleotidase / 5'-nucleotidase: CHY_2488.
4. Adenosine <=> Inosine. Adenosine + H2O <=> Inosine + Ammonia (R01560, EC 3.5.4.4). Catalysed by purine-nucleoside/S-methyl-5'-thioadenosine phosphorylase / adenosine deaminase: CHY_2048.
5. Inosine <=> Hypoxanthine. Inosine + Orthophosphate <=> Hypoxanthine + alpha-D-Ribose 1-phosphate (R01863, EC 2.4.2.1). Catalysed by purine-nucleoside/S-methyl-5'-thioadenosine phosphorylase / adenosine deaminase: CHY_2048.
6. Hypoxanthine <=> Xanthine. Reaction R01768 or R01769. No gene is listed for this step.
7. Xanthine <=> Urate. Reaction R02103 or R02107. No gene is listed for this step.

[Phenylalanine biosynthesis, chorismate => phenylpyruvate => phenylalanine (module M00024, partly present)]
1. Chorismate <=> Prephenate (R01715, EC 5.4.99.5). Catalysed by chorismate mutase: aroH1 (CHY_0473), aroH2 (CHY_1932); chorismate mutase: pheB (CHY_1913).
2. Prephenate <=> Phenylpyruvate. Prephenate <=> Phenylpyruvate + H2O + CO2 (R01373, EC 4.2.1.51). Catalysed by prephenate dehydratase: CHY_1038.
3. Phenylpyruvate <=> L-Phenylalanine. L-Phenylalanine + 2-Oxoglutarate <=> Phenylpyruvate + L-Glutamate (R00694, EC 2.6.1.1, 2.6.1.9). Catalysed by aspartate aminotransferase: aspC (CHY_1491); histidinol-phosphate aminotransferase: hisC1, hisC2.

[Tyrosine biosynthesis, chorismate => HPP => tyrosine (module M00025, partly present)]
1. Chorismate <=> Prephenate. Reaction R01715 (aroH1, aroH2, pheB), as in step 1 of module M00024.
2. Prephenate <=> 3-(4-Hydroxyphenyl)pyruvate. Prephenate + NAD+ <=> 3-(4-Hydroxyphenyl)pyruvate + CO2 + NADH + H+ (R01728, EC 1.3.1.12). Catalysed by prephenate dehydrogenase: tyrA (CHY_0474).
3. 3-(4-Hydroxyphenyl)pyruvate <=> L-Tyrosine. L-Tyrosine + 2-Oxoglutarate <=> 3-(4-Hydroxyphenyl)pyruvate + L-Glutamate (R00734, EC 2.6.1.1, 2.6.1.9). Catalysed by aspartate aminotransferase: aspC; histidinol-phosphate aminotransferase: hisC1, hisC2.

[C10-C20 isoprenoid biosynthesis, bacteria (module M00364, partly present)]
1. Dimethylallyl diphosphate + Isopentenyl diphosphate <=> Geranyl diphosphate. Dimethylallyl diphosphate + Isopentenyl diphosphate <=> Diphosphate + Geranyl diphosphate (R01658, EC 2.5.1.1). Catalysed by geranylgeranyl diphosphate synthase, type II: CHY_1988.
2. Geranyl diphosphate + Isopentenyl diphosphate <=> trans,trans-Farnesyl diphosphate. Geranyl diphosphate + Isopentenyl diphosphate <=> Diphosphate + trans,trans-Farnesyl diphosphate (R02003, EC 2.5.1.10). Catalysed by geranylgeranyl diphosphate synthase, type II: CHY_1988.
3. trans,trans-Farnesyl diphosphate + Isopentenyl diphosphate <=> Geranylgeranyl diphosphate. trans,trans-Farnesyl diphosphate + Isopentenyl diphosphate <=> Diphosphate + Geranylgeranyl diphosphate (R02061, EC 2.5.1.29). Catalysed by geranylgeranyl diphosphate synthase, type II: CHY_1988.

[Isoleucine biosynthesis, pyruvate => 2-oxobutanoate (module M00535, partly present)]
1. Pyruvate <=> (R)-2-Methylmalate. Reaction R07399. No gene is listed for this step.
2. (R)-2-Methylmalate <=> 2-Methylmaleate. (R)-2-Methylmalate <=> 2-Methylmaleate + H2O (R03896, EC 4.2.1.35). Catalysed by 3-isopropylmalate/(R)-2-methylmalate dehydratase large subunit: leuC, CHY_1105; 3-isopropylmalate/(R)-2-methylmalate dehydratase small subunit: leuD, CHY_1106.
3. 2-Methylmaleate <=> D-erythro-3-Methylmalate. 2-Methylmaleate + H2O <=> D-erythro-3-Methylmalate (R03898, EC 4.2.1.35). Catalysed by 3-isopropylmalate/(R)-2-methylmalate dehydratase large subunit: leuC, CHY_1105; 3-isopropylmalate/(R)-2-methylmalate dehydratase small subunit: leuD, CHY_1106.
4. D-erythro-3-Methylmalate <=> 2-Oxobutanoate. 2-Oxobutanoate + CO2 + NADH + H+ <=> D-erythro-3-Methylmalate + NAD+ (R00994, EC 1.1.1.85). Catalysed by 3-isopropylmalate dehydrogenase: leuB.

[Dissimilatory sulfate reduction, sulfate => H2S (module M00596, partly present)]
1. Sulfate <=> Adenylyl sulfate. ATP + Sulfate <=> Diphosphate + Adenylyl sulfate (R00529, EC 2.7.7.4). Catalysed by sulfate adenylyltransferase: saT (CHY_2689).
2. Adenylyl sulfate <=> Sulfite. Reaction R08553. No gene is listed for this step.
3. Sulfite <=> Protein-trisulfide. Protein-trisulfide + NAD+ + 3 H2O <=> Protein dithiol + Sulfite + NADH + H+ (R00861, EC 1.8.1.22). Catalysed by dissimilatory sulfite reductase alpha subunit: dsrA (CHY_2410); dissimilatory sulfite reductase beta subunit: dsrB (CHY_2409).
4. Protein-trisulfide <=> Hydrogen sulfide. Hydrogen sulfide + Protein dithiol + 2 p-Benzoquinone <=> Protein-trisulfide + 2 Hydroquinone (R13227, EC 1.8.5.10). Catalysed by [DsrC]-trisulfide reductase subunit M: CHY_2404; [DsrC]-trisulfide reductase subunit K: CHY_2403.

[Menaquinone biosynthesis, modified futalosine pathway (module M00931, partly present)]
1. Chorismate <=> 3-[(1-Carboxyvinyl)oxy]benzoate. Chorismate <=> 3-[(1-Carboxyvinyl)oxy]benzoate + H2O (R10666, EC 4.2.1.151). Catalysed by chorismate dehydratase: CHY_1805.
2. 3-[(1-Carboxyvinyl)oxy]benzoate <=> 6-Amino-6-deoxyfutalosine. S-Adenosyl-L-methionine + 3-[(1-Carboxyvinyl)oxy]benzoate + H2O <=> 6-Amino-6-deoxyfutalosine + L-Methionine + HCO3- (R10667, EC 2.5.1.120). Catalysed by aminodeoxyfutalosine synthase: CHY_1806.
3. 6-Amino-6-deoxyfutalosine <=> Dehypoxanthine futalosine. Reaction R10668. No gene is listed for this step.
4. Dehypoxanthine futalosine <=> Cyclic dehypoxanthine futalosine. Dehypoxanthine futalosine + S-Adenosyl-L-methionine <=> Cyclic dehypoxanthine futalosine + 5'-Deoxyadenosine + L-Methionine (R08588, EC 1.21.98.1). Catalysed by cyclic dehypoxanthinyl futalosine synthase: CHY_1804.
5. Cyclic dehypoxanthine futalosine <=> 1,4-Dihydroxy-6-naphthoate. Reaction R08589. No gene is listed for this step.

[Methionine degradation (module M00035, partly present)]
1. L-Methionine <=> S-Adenosyl-L-methionine. Orthophosphate + Diphosphate + S-Adenosyl-L-methionine <=> ATP + L-Methionine + H2O (R00177, EC 2.5.1.6). Catalysed by S-adenosylmethionine synthetase: metK (CHY_0138).
2. S-Adenosyl-L-methionine <=> S-Adenosyl-L-homocysteine. Reaction R04858. No gene is listed for this step.
3. S-Adenosyl-L-homocysteine <=> L-Homocysteine. S-Adenosyl-L-homocysteine + H2O <=> Adenosine + L-Homocysteine (R00192, EC 3.13.2.1). Catalysed by adenosylhomocysteinase: ahcY (CHY_1440).
4. L-Serine + L-Homocysteine <=> L-Cystathionine. Reaction R01290. No gene is listed for this step.

[Guanine ribonucleotide degradation, GMP => Urate (module M00959, partly present)]
1. GMP <=> Guanosine. GMP + H2O <=> Guanosine + Orthophosphate (R01227, EC 3.1.3.5). Catalysed by 5'/3'-nucleotidase: surE; 2',3'-cyclic-nucleotide 2'-phosphodiesterase / 3'-nucleotidase / 5'-nucleotidase: CHY_2488.
2. Guanosine <=> Guanine. Guanosine + Orthophosphate <=> Guanine + alpha-D-Ribose 1-phosphate (R02147, EC 2.4.2.1). Catalysed by purine-nucleoside/S-methyl-5'-thioadenosine phosphorylase / adenosine deaminase: CHY_2048.
3. Guanine <=> Xanthine. Reaction R01676. No gene is listed for this step.
4. Xanthine <=> Urate. Reaction R02103 or R02107. No gene is listed for this step.

[Thiamine salvage pathway, HMP/HET => TMP (module M00899, partly present)]
1. 5-(2-Hydroxyethyl)-4-methylthiazole <=> 4-Methyl-5-(2-phosphooxyethyl)thiazole. ATP + 5-(2-Hydroxyethyl)-4-methylthiazole <=> ADP + 4-Methyl-5-(2-phosphooxyethyl)thiazole (R04448, EC 2.7.1.50). Catalysed by hydroxyethylthiazole kinase: thiM (CHY_0748).
2. New starting compound: 4-Amino-5-hydroxymethyl-2-methylpyrimidine <=> 4-Amino-2-methyl-5-(phosphooxymethyl)pyrimidine. Reaction R03471. No gene is listed for this step.
3. 4-Amino-2-methyl-5-(phosphooxymethyl)pyrimidine <=> 4-Amino-5-hydroxymethyl-2-methylpyrimidine diphosphate. Reaction R04509. No gene is listed for this step.
4. 4-Amino-5-hydroxymethyl-2-methylpyrimidine diphosphate + 4-Methyl-5-(2-phosphooxyethyl)thiazole <=> Thiamin monophosphate. 4-Amino-5-hydroxymethyl-2-methylpyrimidine diphosphate + 4-Methyl-5-(2-phosphooxyethyl)thiazole <=> Diphosphate + Thiamin monophosphate (R03223, EC 2.5.1.3). Catalysed by thiamine-phosphate pyrophosphorylase: CHY_0746, thiE.

[UDP-GalNAcA biosynthesis, UDP-GlcNAc => UDP-GalNAcA (module M01036, partly present)]
1. UDP-N-acetyl-alpha-D-glucosamine <=> UDP-N-acetyl-2-amino-2-deoxy-D-glucuronate. Reaction R00421. No gene is listed for this step.
2. UDP-N-acetyl-2-amino-2-deoxy-D-glucuronate <=> UDP-N-acetyl-D-galactosaminuronic acid (R08706, EC 5.1.3.45). Catalysed by UDP-N-acetylglucosamine/UDP-N-acetyl-alpha-D-glucosaminouronate 4-epimerase: CHY_1057.
3. From the substrate of step 1: UDP-N-acetyl-alpha-D-glucosamine <=> UDP-N-acetyl-D-galactosamine (R00418, EC 5.1.3.7). Catalysed by UDP-N-acetylglucosamine/UDP-N-acetyl-alpha-D-glucosaminouronate 4-epimerase: CHY_1057.
4. UDP-N-acetyl-D-galactosamine <=> UDP-N-acetyl-D-galactosaminuronic acid. Reaction R06894. No gene is listed for this step.

[Further reactions]
* (S)-Methylmalonyl-CoA <=> (R)-Methylmalonyl-CoA. (R)-Methylmalonyl-CoA <=> (S)-Methylmalonyl-CoA (R02765, EC 5.1.99.1). Catalysed by methylmalonyl-CoA/ethylmalonyl-CoA epimerase: CHY_0916.
* 4-Hydroxybutyryl-CoA <=> Crotonoyl-CoA. 4-Hydroxybutyryl-CoA <=> Crotonoyl-CoA + H2O (R10782, EC 4.2.1.120). Catalysed by 4-hydroxybutyryl-CoA dehydratase / vinylacetyl-CoA-Delta-isomerase: abfD (CHY_1314), CHY_1730.
* 2-Hydroxymuconate <=> gamma-Oxalocrotonate (R03966, EC 5.3.2.6). Catalysed by 4-oxalocrotonate tautomerase: CHY_0734, CHY_0887.
* 2-Hydroxy-2,4-pentadienoate <=> 4-Hydroxy-2-oxopentanoate. 2-Hydroxy-2,4-pentadienoate + H2O <=> 4-Hydroxy-2-oxopentanoate (R02601, EC 4.2.1.80). Catalysed by 2-keto-4-pentenoate hydratase: CHY_1278, CHY_1322.
* 4-Hydroxy-2-oxopentanoate <=> Pyruvate + Acetaldehyde. Acetaldehyde + Pyruvate <=> 4-Hydroxy-2-oxopentanoate (R00750, EC 4.1.3.39). Catalysed by 4-hydroxy 2-oxovalerate aldolase: mhpE (CHY_1280).
* Acetaldehyde <=> Acetyl-CoA. Acetaldehyde + CoA + NAD+ <=> Acetyl-CoA + NADH + H+ (R00228, EC 1.2.1.10). Catalysed by acetaldehyde dehydrogenase: mhpF (CHY_1279).
* 2-Hydroxy-5-methyl-cis,cis-muconate <=> 2-Oxo-5-methyl-cis-muconate (R05389, EC 5.3.2.6). Catalysed by 4-oxalocrotonate tautomerase: CHY_0734, CHY_0887.
* 3-Oxo-OPC8-CoA <=> OPC6-CoA. OPC6-CoA + Acetyl-CoA <=> CoA + 3-Oxo-OPC8-CoA (R07891, EC 2.3.1.16). Catalysed by acetyl-CoA acyltransferase: CHY_1738, CHY_1743, CHY_1608.
* 3-Oxo-OPC6-CoA <=> OPC4-CoA. OPC4-CoA + Acetyl-CoA <=> CoA + 3-Oxo-OPC6-CoA (R07895, EC 2.3.1.16). Catalysed by acetyl-CoA acyltransferase: CHY_1738, CHY_1743, CHY_1608.
* 3-Oxo-OPC4-CoA <=> (+)-7-Isojasmonic acid CoA. (+)-7-Isojasmonic acid CoA + Acetyl-CoA <=> CoA + 3-Oxo-OPC4-CoA (R07899, EC 2.3.1.16). Catalysed by acetyl-CoA acyltransferase: CHY_1738, CHY_1743, CHY_1608.
* Acetyl-CoA <=> Pyruvate. 2 Reduced ferredoxin + Acetyl-CoA + CO2 + 2 H+ <=> 2 Oxidized ferredoxin + Pyruvate + CoA (R01196, EC 1.2.7.11). Catalysed by 2-oxoglutarate/2-oxoacid ferredoxin oxidoreductase subunit alpha: CHY_0043, CHY_0577, CHY_1311, CHY_1972; 2-oxoglutarate/2-oxoacid ferredoxin oxidoreductase subunit beta: CHY_0044, CHY_0576, CHY_1312, CHY_1971.
* Pyruvate <=> Phosphoenolpyruvate. ATP + Pyruvate + Orthophosphate <=> AMP + Phosphoenolpyruvate + Diphosphate (R00206, EC 2.7.9.1). Catalysed by pyruvate, orthophosphate dikinase: ppdK (CHY_0443).
* 2-Oxoglutarate + Acetyl-CoA <=> (R)-2-Hydroxybutane-1,2,4-tricarboxylate. Acetyl-CoA + H2O + 2-Oxoglutarate <=> (R)-2-Hydroxybutane-1,2,4-tricarboxylate + CoA (R00271, EC 2.3.3.14). Catalysed by homocitrate synthase NifV: nifV (CHY_1104).
* (2S)-Ethylmalonyl-CoA <=> (2R)-Ethylmalonyl-CoA (R09979, EC 5.1.99.1). Catalysed by methylmalonyl-CoA/ethylmalonyl-CoA epimerase: CHY_0916.
* 2-Oxoglutarate <=> L-Glutamate. L-Glutamate + NADP+ + H2O <=> 2-Oxoglutarate + Ammonia + NADPH + H+ (R00248, EC 1.4.1.13). Catalysed by glutamate synthase (NADPH) small chain: gltA (CHY_1991).
* L-Glutamate <=> L-threo-3-Methylaspartate. L-threo-3-Methylaspartate <=> L-Glutamate (R00262, EC 5.4.99.1). Catalysed by methylaspartate mutase sigma subunit: mamA (CHY_0307); methylaspartate mutase epsilon subunit: mutE (CHY_0309).
* L-threo-3-Methylaspartate <=> Mesaconate. L-threo-3-Methylaspartate <=> Mesaconate + Ammonia (R03696, EC 4.3.1.2). Catalysed by methylaspartate ammonia-lyase: CHY_0484, CHY_0582.
* 5'-Methylthioadenosine <=> S-Methyl-5-thio-D-ribose 1-phosphate. 5'-Methylthioadenosine + Orthophosphate <=> Adenine + S-Methyl-5-thio-D-ribose 1-phosphate (R01402, EC 2.4.2.28). Catalysed by purine-nucleoside/S-methyl-5'-thioadenosine phosphorylase / adenosine deaminase: CHY_2048.
* S-Methyl-5-thio-D-ribose 1-phosphate <=> S-Methyl-5-thio-D-ribulose 1-phosphate (R04420, EC 5.3.1.23). Catalysed by methylthioribose-1-phosphate isomerase: CHY_1556.
* Acetoacetyl-CoA + Acetyl-CoA <=> (S)-3-Hydroxy-3-methylglutaryl-CoA. (S)-3-Hydroxy-3-methylglutaryl-CoA + CoA <=> Acetyl-CoA + H2O + Acetoacetyl-CoA (R01978, EC 2.3.3.10). Catalysed by hydroxymethylglutaryl-CoA synthase: CHY_1742.
* trans-Anhydromevalonate 5-phosphate <=> Isopentenyl phosphate. trans-Anhydromevalonate 5-phosphate <=> Isopentenyl phosphate + CO2 (R12895, EC 4.1.1.126). Catalysed by flavin prenyltransferase: CHY_0680.
* Glycine <=> L-Serine. 5,10-Methylenetetrahydrofolate + Glycine + H2O <=> Tetrahydrofolate + L-Serine (R00945, EC 2.1.2.1). Catalysed by glycine hydroxymethyltransferase: glyA (CHY_2557).
* D-Glycerate <=> 2-Phospho-D-glycerate. D-Glycerate + ATP <=> 2-Phospho-D-glycerate + ADP (R08572, EC 2.7.1.165). Catalysed by glycerate 2-kinase: garK (CHY_1268).
